One subsystem of Path2Models BMID000000140273, a genome-scale metabolic model of Bacillus amyloliquefaciens TA208: 4 reactions and 6 genes.
The model assigns no subsystems; reactions are grouped by the KEGG pathway of their KEGG reaction, so a group may be only a fragment of its pathway. Arrows are two-way because the pipeline did not curate directions.

1. D-alanine:D-alanine ligase (ADP-forming), EC 6.3.2.4
   H(+) + D-alanyl-D-alanine + ADP + phosphate <-> 2 D-alanine zwitterion + ATP  (intracellular)
   Genes: BAMTA208_02200

2. D-Alanine:2-oxoglutarate aminotransferase, EC 2.6.1.21
   pyruvate + D-glutamate <-> D-alanine zwitterion + 2-oxoglutarate  (intracellular)
   Genes: BAMTA208_04515

3. alanine racemase, EC 5.1.1.1
   D-alanine zwitterion <-> L-alanine zwitterion  (intracellular)
   Genes: BAMTA208_02245 or BAMTA208_12445

4. D-Alanine:poly(ribitol phosphate) ligase (AMP-forming), EC 6.1.1.13
   H(+) + diphosphate(3-) + AMP + O-D-alanyl-poly(ribitol phosphate) <-> D-alanine zwitterion + poly(ribitol phosphate) + ATP  (intracellular)
   Genes: BAMTA208_19480 or BAMTA208_19490

Subsystem: D-Alanine metabolism